Lactobacillus plantarum strain RI-140 (Tjmoutinho/Lactobacillus): genome-scale metabolic model of Lactiplantibacillus plantarum
File 1590.369.xml in the GitHub repository Tjmoutinho/Lactobacillus.

The model has 1116 reactions, 1162 metabolites and 670 genes. Metabolites by compartment: cytosol 1061, extracellular 101.
The model file names no subsystems; reactions are grouped by the subsystem or pathway that their identifiers have in BiGG, VMH, KEGG or MetaCyc, so a group may be only a fragment of its pathway.

Subsystems (reactions, genes):
- Reactions with no subsystem: 280, 247
- Transport: 109, 117
- Exchange and demand reactions: 102, 0
- Purine metabolism: 46, 40
- Pyrimidine metabolism: 43, 40
- Glycolysis / Gluconeogenesis: 22, 42
- Arginine and proline metabolism: 21, 18
- Glycine, serine and threonine metabolism: 21, 30
- Fatty acid biosynthesis: 18, 5
- Cysteine and methionine metabolism: 17, 18
- Porphyrin and chlorophyll metabolism: 17, 4
- Galactose metabolism: 16, 20
- Amino sugar and nucleotide sugar metabolism: 16, 19
- Phenylalanine, tyrosine and tryptophan biosynthesis: 16, 15
- Histidine metabolism: 15, 15
- Pentose phosphate pathway: 15, 20
- Alanine, aspartate and glutamate metabolism: 14, 19
- Pentose and glucuronate interconversions: 13, 19
- Pantothenate and CoA biosynthesis: 11, 7
- One carbon pool by folate: 11, 7
- Folate biosynthesis: 10, 8
- Glycerophospholipid metabolism: 10, 11
- Terpenoid backbone biosynthesis: 9, 13
- Pyruvate metabolism: 9, 20
- Fructose and mannose metabolism: 9, 11
- Starch and sucrose metabolism: 8, 13
- Propanoate metabolism: 8, 14
- Riboflavin metabolism: 8, 6
- Thiamine metabolism: 8, 7
- Nicotinate and nicotinamide metabolism: 8, 9
- Peptidoglycan biosynthesis: 7, 5
- Lysine biosynthesis: 7, 4
- Vitamin B6 metabolism: 7, 4
- Glyoxylate and dicarboxylate metabolism: 7, 7
- Naphthalene degradation: 7, 6
- Ubiquinone and other terpenoid-quinone biosynthesis: 7, 8
- Primary bile acid biosynthesis: 6, 5
- Anthocyanin biosynthesis: 6, 1
- Glutathione metabolism: 5, 5
- Sphingolipid metabolism: 4, 3
- beta-Alanine metabolism: 4, 4
- Streptomycin biosynthesis: 4, 5
- Atrazine degradation: 4, 3
- Geraniol degradation: 4, 2
- Steroid biosynthesis: 4, 1
- Retinol metabolism: 4, 6
- Carbon fixation in photosynthetic organisms: 4, 6
- Glycerolipid metabolism: 4, 9
- Methane metabolism: 3, 6
- Phenylalanine metabolism: 3, 4
- Phosphonate and phosphinate metabolism: 3, 3
- Taurine and hypotaurine metabolism: 3, 6
- Lysine degradation: 3, 2
- Aminobenzoate degradation: 3, 2
- Valine, leucine and isoleucine degradation: 3, 1
- Butanoate metabolism: 3, 2
- superpathway of chorismate metabolism: 3, 2
- Drug metabolism - cytochrome P450: 3, 5
- Tryptophan metabolism: 3, 2
- D-Glutamine and D-glutamate metabolism: 3, 3
- Limonene and pinene degradation: 2, 1
- Ascorbate and aldarate metabolism: 2, 2
- Inositol phosphate metabolism: 2, 1
- Arachidonic acid metabolism: 2, 1
- Ether lipid metabolism: 2, 1
- Polycyclic aromatic hydrocarbon degradation: 2, 1
- Chloroalkane and chloroalkene degradation: 2, 5
- Fatty Acid Degradation: 2, 5
- D-Alanine metabolism: 2, 2
- Carotenoid biosynthesis: 2, 2
- Glycosphingolipid biosynthesis - ganglio series: 2, 2
- Benzoate degradation: 2, 2
- Zeatin biosynthesis: 2, 1
- Drug metabolism - other enzymes: 2, 2
- Tyrosine metabolism: 2, 10
- Biosynthesis of siderophore group nonribosomal peptides: 1, 1
- S-adenosyl-L-methionine cycle I: 1, 2
- superpathway of purines degradation in plants: 1, 1
- homospermidine biosynthesis: 1, 1
- (aminomethyl)phosphonate degradation: 1, 1
- Tropane, piperidine and pyridine alkaloid biosynthesis: 1, 1
- 2-deoxy-D-glucose 6-phosphate degradation: 1, 1
- pyruvate fermentation to opines: 1, 1
- L-proline biosynthesis II (from arginine): 1, 4
- poly(ribitol phosphate) wall teichoic acid biosynthesis I (B. subtilis): 1, 1
- fructan biosynthesis: 1, 2
- glycerol degradation I: 1, 6
- citrate lyase activation: 1, 1
- Clavulanic acid biosynthesis: 1, 2
- Synthesis and degradation of ketone bodies: 1, 1
- Lipoic acid metabolism: 1, 2
- succinoglycan biosynthesis: 1, 2
- Flavone and flavonol biosynthesis: 1, 3
- rubber biosynthesis: 1, 1
- Nitrogen metabolism: 1, 1
- sophoraflavanone G biosynthesis: 1, 1
- galactitol degradation: 1, 1
- glycerol degradation V: 1, 4
- heterolactic fermentation: 1, 2
- ATP biosynthesis: 1, 4
- Citrate cycle (TCA cycle): 1, 1
- Lipopolysaccharide biosynthesis: 1, 1
- superpathway of methylglyoxal degradation: 1, 2
- aerobic respiration I (cytochrome c): 1, 1
- dibenzothiophene desulfurization: 1, 3
- lactose degradation II: 1, 1
- Cyanoamino acid metabolism: 1, 1
- ophiobolin F biosynthesis: 1, 3
- Metabolism of xenobiotics by cytochrome P450: 1, 5
- L-lysine biosynthesis V: 1, 1
- Sesquiterpenoid and triterpenoid biosynthesis: 1, 1
- Styrene degradation: 1, 1
- C5-Branched dibasic acid metabolism: 1, 1
- sedoheptulose bisphosphate bypass: 1, 3
- pentose phosphate pathway (oxidative branch) I: 1, 1
- superpathway of pentose and pentitol degradation: 1, 1
- superpathway of ergosterol biosynthesis I: 1, 0
- L-leucine degradation I: 1, 0
- L-isoleucine degradation I: 1, 0
- enterobacterial common antigen biosynthesis: 1, 0

Biomass reaction GramPositiveBiomass auto biomass: 41.2914 ATP + 0.00793966 NAD + 0.00793966 NADP + 0.00793966 CoA + 0.00793966 FAD + 0.00793966 Pyridoxal phosphate + 0.00793966 S-Adenosyl-L-methionine + 0.261005 L-Glutamate + 0.00793966 Heme + 0.00793966 Mn2+ + 0.409331 Glycine + 0.00793966 Zn2+ + 0.267561 L-Alanine + 0.0424026 GTP + 0.323695 L-Lysine + 0.148326 L-Aspartate + 0.00793966 GSH + 0.00793966 Sulfate + 0.193398 L-Arginine + 0.0261242 CTP + 0.261005 L-Glutamine + 0.216753 L-Serine + 0.00793966 TPP + 0.00793966 Cu2+ + 0.113498 L-Methionine + 0.0282247 UTP + 0.00793966 Ca2+ + 0.0544956 L-Tryptophan + 0.176189 L-Phenylalanine + 41.257 H+ + 0.11104 L-Tyrosine + 0.056954 L-Cysteine + 0.00793966 Tetrahydrofolate + 0.00793966 Cl- + 0.34746 L-Leucine + 0.0149613 dATP + 0.00793966 Putrescine + 0.0819482 L-Histidine + 0.161028 L-Proline + 0.148326 L-Asparagine + 0.00793966 Co2+ + 0.307716 L-Valine + 0.186842 L-Threonine + 0.00793966 Calomide + 0.00793966 10-Formyltetrahydrofolate + 0.00793966 K+ + 0.00793966 Riboflavin + 0.0119137 dGTP + 0.00793966 Mg + 0.00793966 Spermidine + 0.270429 L-Isoleucine + 0.00793966 5-Methyltetrahydrofolate + 0.0119137 dCTP + 0.0149613 TTP + 0.00793966 Siroheme + 0.00180606 Bactoprenyl diphosphate + 0.00793966 Fe2+ + 0.00793966 fe3 + 0.00180606 tcam + 0.00793966 ACP + 0.00793966 2-Demethylmenaquinone 8 + 0.00793966 Menaquinone 8 + 0.00858713 phosphatidylethanolamine dioctadecanoyl + 0.00858713 Phosphatidylglycerol dioctadecanoyl + 0.00793966 Ubiquinone-8 + 0.00180606 Peptidoglycan polymer (n subunits) + 0.00180606 glycerol teichoic acid (n=45), linked, unsubstituted + 0.00180606 glycerol teichoic acid (n=45), linked, D-ala substituted + 0.00180606 glycerol teichoic acid (n=45), linked, glucose substituted + 0.00858713 Diisoheptadecanoylphosphatidylethanolamine + 0.00858713 Dianteisoheptadecanoylphosphatidylethanolamine + 0.00858713 Diisoheptadecanoylphosphatidylglycerol + 0.00858713 Dianteisoheptadecanoylphosphatidylglycerol + 0.00180606 Stearoyllipoteichoic acid (n=24), linked, unsubstituted + 0.00180606 Isoheptadecanoyllipoteichoic acid (n=24), linked, unsubstituted + 0.00180606 Anteisoheptadecanoyllipoteichoic acid (n=24), linked, unsubstituted + 0.00180606 Stearoyllipoteichoic acid (n=24), linked, glucose substituted + 0.00180606 Isoheptadecanoyllipoteichoic acid (n=24), linked, glucose substituted + 0.00180606 Anteisoheptadecanoyllipoteichoic acid (n=24), linked, glucose substituted + 0.00180606 Stearoyllipoteichoic acid (n=24), linked, N-acetyl-D-glucosamine + 0.00180606 Isoheptadecanoyllipoteichoic acid (n=24), linked, N-acetyl-D-glucosamine + 0.00180606 Anteisoheptadecanoyllipoteichoic acid (n=24), linked, N-acetyl-D-glucosamine + 0.00180606 Stearoyllipoteichoic acid (n=24), linked, D-alanine substituted + 0.00180606 Isoheptadecanoyllipoteichoic acid (n=24), linked, D-alanine substituted + 0.00180606 Anteisoheptadecanoyllipoteichoic acid (n=24), linked, D-alanine substituted + 0.00858713 Stearoylcardiolipin (B. subtilis) + 0.00858713 Isoheptadecanoylcardiolipin (B. subtilis) + 0.00858713 Anteisoheptadecanoylcardiolipin (B. subtilis) + Protein biosynthesis + DNA replication + RNA transcription => 45.354 H2O + 41.257 ADP + 41.2491 Phosphate + 0.184896 PPi + 0.00793966 Dimethylbenzimidazole + 0.00793966 Cobinamide + Biomass + 0.00793966 apo-ACP + 0.00722423 Peptidoglycan polymer (n-1 subunits)